Model Exported from COBRA Toolbox (emilpaulitz/PCM): MetaCyc:L-valine biosynthesis
Organism: an organism or community that the file does not name
5 reactions and 4 genes.

1. L-Valine:2-oxoglutarate aminotransferase, EC 2.6.1.42
   alpha-Ketoglutarate, 2-Oxoglutarate + L-Valine <=> Glutamate + 3-Methyl-2-oxobutanoate  (chloroplast)
   Genes: ATCol_0_3G43990

2. (R)-2,3-Dihydroxy-3-methylbutanoate hydro-lyase, EC 4.2.1.9
   (R)-2,3-dihydroxy-3-methylbutanoate <=> H2O, water + 3-Methyl-2-oxobutanoate  (chloroplast)
   Genes: ATCol_0_3G32220

3. pyruvate:pyruvate acetaldehydetransferase (decarboxylating);, EC 2.2.1.6
   2 Pyruvate + H+, proton => CO2, carbon dioxide + 2-Acetolactate  (chloroplast)
   Genes: ATCol_0_3G42980

4. 2,3-Dihydroxy-3-methylbutanoate:NADP+ oxidoreductase (isomerizing), EC 1.1.1.86
   NADPH + H+, proton + 2-Acetolactate <=> NADP+ + (R)-2,3-dihydroxy-3-methylbutanoate  (chloroplast)
   Genes: ATCol_0_3G52200

5. (R)-2,3-dihydroxy-3-methylbutanoate:NADP+ oxidoreductase (isomerizing), EC 1.1.1.86
   NADP+ + (R)-2,3-dihydroxy-3-methylbutanoate <=> NADPH + H+, proton + 2-Acetolactate  (chloroplast)
   Genes: ATCol_0_3G52200